A KEGG organism pathway
Organism: Sulfitobacter sp. OXR-159 (Prokaryotes > Bacteria > Alphaproteobacteria > Sulfitobacter)
Derived from the reference map by orthology, which does not show that the pathway is active here.
Only part of this genome's gene assignments is listed here.

Reaction sequence 1 (genes listed for only part of it)
(1) L-Methionine => S-Adenosyl-L-methionine. Orthophosphate + Diphosphate + S-Adenosyl-L-methionine <=> ATP + L-Methionine + H2O (R00177, EC 2.5.1.6). Catalysed by S-adenosylmethionine synthetase: metK (T8A63_13085).
(2) S-Adenosyl-L-methionine => S-Adenosyl-L-homocysteine. Reaction R04858.
(3) S-Adenosyl-L-homocysteine => L-Homocysteine. S-Adenosyl-L-homocysteine + H2O <=> Adenosine + L-Homocysteine (R00192, EC 3.13.2.1). Catalysed by adenosylhomocysteinase: ahcY (T8A63_00510).
(4) L-Serine + L-Homocysteine => L-Cystathionine. Reaction R01290.

Further reactions
- (2R)-3-Sulfolactate <=> 3-Sulfopyruvate. (2R)-3-Sulfolactate + NAD+ <=> 3-Sulfopyruvate + NADH + H+ (R07136, EC 1.1.1.37). Catalysed by malate dehydrogenase: mdh (T8A63_13785).

The pathway described above: Cysteine and methionine metabolism - Sulfitobacter sp. OXR-159
KEGG pathway sulq00270
Class: Metabolism > Amino acid metabolism
